Glycine, serine and threonine metabolism in Listeria monocytogenes L312
Subsystem of Path2Models BMID000000142215, a genome-scale metabolic model of Listeria monocytogenes L312. It holds 19 reactions and 32 genes.
The model assigns no subsystems; reactions are grouped by the KEGG pathway of their KEGG reaction, so a group may be only a fragment of its pathway. Arrows are two-way because the pipeline did not curate directions.

- ATP + L-aspartate(1-) ⇌ 4-phosphonato-L-aspartic acid(2-) + ADP in the intracellular. ATP:L-aspartate 4-phosphotransferase (EC 2.7.2.4), encoded by LMOL312_1222 or LMOL312_1434 or LMOL312_2335.
- H(+) + 4-phosphonato-L-aspartic acid(2-) + NADPH ⇌ L-aspartate 4-semialdehyde + NADP(+) + phosphate in the intracellular. L-Aspartate-4-semialdehyde:NADP+ oxidoreductase (phosphorylating) (EC 1.2.1.11), encoded by LMOL312_1435.
- H(+) + NADH(2-) + L-aspartate 4-semialdehyde ⇌ L-homoserine zwitterion + NAD(+) in the intracellular. L-Homoserine:NAD+ oxidoreductase (EC 1.1.1.3), encoded by LMOL312_2507.
- H(+) + O-phosphonato-L-homoserine(2-) + ADP ⇌ ATP + L-homoserine zwitterion in the intracellular. ATP:L-homoserine O-phosphotransferase (EC 2.7.1.39), encoded by LMOL312_2505.
- H(+) + L-aspartate 4-semialdehyde + NADPH ⇌ L-homoserine zwitterion + NADP(+) in the intracellular. L-homoserine:NADP+ oxidoreductase (EC 1.1.1.3), encoded by LMOL312_2507.
- H(+) + NADH(2-) + 3-phospho-hydroxypyruvate ⇌ 3-phospho-D-glycerate + NAD(+) in the intracellular. 3-Phospho-D-glycerate:NAD+ 2-oxidoreductase (EC 1.1.1.95), encoded by LMOL312_2789.
- 3-phospho-D-glycerate ⇌ 2-phospho-D-glycerate in the intracellular. 2-Phospho-D-glycerate 2,3-phosphomutase (EC 5.4.2.1, 5.4.2.4), encoded by LMOL312_0273 or LMOL312_0521 or LMOL312_0564 or LMOL312_0565 or LMOL312_0909 or LMOL312_1238 or LMOL312_2224 or LMOL312_2416.
- H(+) + 3-phospho-D-glycerate + ADP ⇌ D-glycerate + ATP in the intracellular. ATP:(R)-glycerate 3-phosphotransferase (EC 2.7.1.31), encoded by LMOL312_2703 or LMOL312_2797.
- H(+) + NADH(2-) + lipoylprotein ⇌ dihydrolipoylprotein + NAD(+) in the intracellular. dihydrolipoylprotein:NAD+ oxidoreductase (EC 1.8.1.4), encoded by LMOL312_1056 or LMOL312_1367.
- NH4(+) + dihydrolipoylprotein + (6R)-5,10-methylenetetrahydrofolate ⇌ (6S)-5,6,7,8-tetrahydrofolate + S(8)-aminomethyldihydrolipoylprotein in the intracellular. S-aminomethyldihydrolipoylprotein:(6S)-tetrahydrofolate aminomethyltransferase (ammonia-forming) (EC 2.1.2.10), encoded by LMOL312_1344 or LMOL312_2499.
- CO(2) + S(8)-aminomethyldihydrolipoylprotein ⇌ glycine + lipoylprotein in the intracellular. glycine:lipoylprotein oxidoreductase (decarboxylating and acceptor-aminomethylating) (EC 1.4.4.2), encoded by LMOL312_1345 or LMOL312_1346.
- (6R)-5,10-methylenetetrahydrofolate + H2O + glycine ⇌ L-serine + (6S)-5,6,7,8-tetrahydrofolate in the intracellular. 5,10-Methylenetetrahydrofolate:glycine hydroxymethyltransferase (EC 2.1.2.1), encoded by LMOL312_2499 or LMOL312_1344.
- NH4(+) + pyruvate ⇌ L-serine in the intracellular. L-serine ammonia-lyase (EC 4.2.1.13, 4.3.1.15, 4.3.1.17, 4.3.1.19), encoded by LMOL312_1821 or LMOL312_1822 or LMOL312_1994.
- H2O + D-glyceraldehyde 3-phosphate + L-tryptophan zwitterion ⇌ L-serine + (1S,2R)-1-C-(indol-3-yl)glycerol 3-phosphate(2-) in the intracellular. L-serine hydro-lyase [adding 1-C-(indol-3-yl)glycerol 3-phosphate; L-tryptophan and glyceraldehyde-3-phosphate-forming] (EC 4.2.1.20), encoded by LMOL312_1629 or LMOL312_1630.
- L-serine + glyoxylate ⇌ glycine + 3-hydroxypyruvate in the intracellular. L-Serine:glyoxylate aminotransferase (EC 2.6.1.45), encoded by LMOL312_2499.
- 2-oxoglutarate + O-phospho-L-serine ⇌ 3-phospho-hydroxypyruvate + L-glutamate in the intracellular. 3-Phosphoserine:2-oxoglutarate aminotransferase (EC 2.6.1.52), encoded by LMOL312_2790.
- NH4(+) + 2-oxobutanoate ⇌ L-threonine zwitterion in the intracellular. L-threonine ammonia-lyase (2-oxobutanoate-forming) (EC 4.3.1.19), encoded by LMOL312_1994.
- O-phosphonato-L-homoserine(2-) + H2O ⇌ L-threonine zwitterion + phosphate in the intracellular. O-phospho-L-homoserine phosphate-lyase (adding water;L-threonine-forming) (EC 4.2.3.1, 4.2.99.2), encoded by LMOL312_2506.
- homocysteine zwitterion + betaine ⇌ N,N-dimethylglycine zwitterion + L-methionine zwitterion in the intracellular. Trimethylaminoacetate:L-homosysteine S-methyltransferase (EC 2.1.1.5), encoded by LMOL312_1685 or LMOL312_1688.

Genes: LMOL312_0273, LMOL312_0521, LMOL312_0564, LMOL312_0565, LMOL312_0909, LMOL312_1238, LMOL312_2224, LMOL312_2416, LMOL312_2703, LMOL312_2797, LMOL312_2789, LMOL312_1222, LMOL312_1434, LMOL312_2335, LMOL312_2790, LMOL312_2499, LMOL312_1344, LMOL312_1994, LMOL312_2506, LMOL312_1435, LMOL312_1821, LMOL312_1822, LMOL312_2505, LMOL312_1345, LMOL312_1346, LMOL312_2507, LMOL312_1056, LMOL312_1367, LMOL312_1629, LMOL312_1630, LMOL312_1685, LMOL312_1688